KBase model GCF_000265295.1: Biotin metabolism
Organism: Sulfurospirillum barnesii SES-3
3 reactions and 3 genes.
The model file names no subsystems; reactions are grouped by the subsystem or pathway that their identifiers have in BiGG, VMH, KEGG or MetaCyc, so a group may be only a fragment of its pathway.

- L-Alanine + H+ + Pimeloyl-CoA => CoA + CO2 + 8-Amino-7-oxononanoate in the cytosol. 6-Carboxyhexanoyl-CoA:L-alanine C-carboxyhexanoyltransferase (decarboxylating) (EC 2.3.1.47), encoded by SULBA_RS08560.
- S-Adenosyl-L-methionine + 8-Amino-7-oxononanoate <=> 7-8-Diaminononanoate + S-Adenosyl-4-methylthio-2-oxobutanoate in the cytosol. S-Adenosyl-L-methionine:8-amino-7-oxononanoate aminotransferase (EC 2.6.1.62), encoded by SULBA_RS07375.
- ATP + CO2 + 7-8-Diaminononanoate => ADP + Phosphate + 3 H+ + Dethiobiotin in the cytosol. 7,8-Diaminononanoate:carbon-dioxide cyclo-ligase (EC 6.3.3.3), encoded by SULBA_RS08440.